ecoli_k12 (kshitijtandon/fisabio-gapseq-workshop): phenylethylamine degradation I
Organism: an organism or community that the file does not name
19 reactions and 10 genes.

1. Tryptamine:oxygen oxidoreductase(deaminating)(flavin-containing), EC 1.4.3.21, 1.4.3.4, 1.4.3.9
   H2O + O2 + Tryptamine -> H2O2 + NH3 + Indoleacetaldehyde  (cytosol)
   Genes: NP_415904.3 or NP_416540.1
   KEGG R02173; MetaNetX MNXR104952

2. Tyramine:oxygen oxidoreductase(deaminating)(flavin-containing), EC 1.4.3.21, 1.4.3.4, 1.4.3.9
   H2O + O2 + Tyramine -> H2O2 + NH3 + 4-Hydroxyphenylacetaldehyde  (cytosol)
   Genes: NP_415904.3 or NP_416540.1
   KEGG R02382; MetaNetX MNXR104996

3. Aminoacetone:oxygen oxidoreductase(deaminating)(flavin-containing), EC 1.4.3.21, 1.4.3.4, 1.4.3.9
   H2O + O2 + Aminoacetone -> H2O2 + NH3 + 2-Oxopropanal  (cytosol)
   Genes: NP_415904.3 or NP_416540.1
   KEGG R02529; MetaNetX MNXR95149

4. 4-[(1R)-2-Amino-1-hydroxyethyl]-1,2-benzenediol:oxygen oxidoreductase(deaminating)(flavin-containing), EC 1.4.3.21, 1.4.3.4, 1.4.3.9
   H2O + O2 + Arterenol -> H2O2 + NH3 + 3,4-Dihydroxymandelaldehyde  (cytosol)
   Genes: NP_415904.3 or NP_416540.1
   KEGG R02532; MetaNetX MNXR94988

5. Phenethylamine:oxygen oxidoreductase (deaminating), EC 1.4.3.21, 1.4.3.4, 1.4.3.9
   H2O + O2 + Phenethylamine -> H2O2 + NH3 + alpha-Tolualdehyde  (cytosol)
   Genes: NP_415904.3 or NP_416540.1
   KEGG R02613; MetaNetX MNXR102461

6. Phenylacetaldehyde:NAD+ oxidoreductase, EC 1.2.1.39
   H2O + NAD + alpha-Tolualdehyde <-> H+ + NADH + PACT  (cytosol)
   Genes: NP_414846.1 or NP_415816.1 or NP_415903.4 or NP_415933.1 or NP_415961.1 or NP_416042.2 or NP_417147.1 or NP_418045.4
   KEGG R02536; MetaNetX MNXR95743

7. 5-Hydroxytryptamine:oxygen oxidoreductase(deaminating)(flavin-containing), EC 1.4.3.21, 1.4.3.4, 1.4.3.9
   H2O + O2 + Serotonin -> H2O2 + NH3 + 5-Hydroxyindoleacetaldehyde  (cytosol)
   Genes: NP_415904.3 or NP_416540.1
   KEGG R02908; MetaNetX MNXR95082

8. 4-[(1R)-1-Hydroxy-2-(methylamino)ethyl]-1,2-benzenediol:oxygen oxidoreductase(deaminating)(flavin-containing), EC 1.4.3.21, 1.4.3.4, 1.4.3.9
   H2O + O2 + L-Adrenaline -> H2O2 + 3,4-Dihydroxymandelaldehyde + Methanamine  (cytosol)
   Genes: NP_415904.3 or NP_416540.1
   KEGG R02919; MetaNetX MNXR107825

9. N-Acetylputrescine:oxygen oxidoreductase(deaminating)(flavin-containing), EC 1.4.3.21, 1.4.3.4, 1.4.3.9
   H2O + O2 + N-Acetylputrescine -> H2O2 + NH3 + N4-Acetylaminobutanal  (cytosol)
   Genes: NP_415904.3 or NP_416540.1
   KEGG R04025; MetaNetX MNXR95900

10. 4-(2-Aminoethyl)-1,2-benzenediol:oxygen oxidoreductase(deaminating)(flavin-containing), EC 1.4.3.21, 1.4.3.4, 1.4.3.9
   H2O + O2 + Dopamine -> H2O2 + NH3 + Protocatechuatealdehyde  (cytosol)
   Genes: NP_415904.3 or NP_416540.1
   KEGG R04300; MetaNetX MNXR94989

11. N-Methylhistamine:oxygen oxidoreductase (deaminating) (copper-containing), EC 1.4.3.21, 1.4.3.4, 1.4.3.9
   H2O + O2 + 3-Methylhistamine -> H2O2 + NH3 + Methylimidazoleacetaldehyde  (cytosol)
   Genes: NP_415904.3 or NP_416540.1
   KEGG R04674; MetaNetX MNXR109037

12. 3-Methoxytyramine:oxygen oxidoreductase (deaminating) (copper-containing), EC 1.4.3.21, 1.4.3.4, 1.4.3.9
   H2O + O2 + 3-Methoxytyramine -> H2O2 + NH3 + 3-Methoxy-4-hydroxyphenylacetaldehyde  (cytosol)
   Genes: NP_415904.3 or NP_416540.1
   KEGG R04890; MetaNetX MNXR94931

13. L-Normetanephrine:oxygen oxidoreductase (deaminating) (copper-containing), EC 1.4.3.21, 1.4.3.4, 1.4.3.9
   H2O + O2 + L-Normetanephrine -> H2O2 + NH3 + 3-Methoxy-4-hydroxyphenylglycolaldehyde  (cytosol)
   Genes: NP_415904.3 or NP_416540.1
   KEGG R04893; MetaNetX MNXR109198

14. L-Metanephrine:oxygen oxidoreductase (deaminating) (flavin-containing), EC 1.4.3.21, 1.4.3.4, 1.4.3.9
   H2O + O2 + L-Metanephrine -> H2O2 + Methanamine + 3-Methoxy-4-hydroxyphenylglycolaldehyde  (cytosol)
   Genes: NP_415904.3 or NP_416540.1
   KEGG R04894; MetaNetX MNXR109199

15. 3-Hydroxykynurenamine:oxygen oxidoreductase(deaminating)(flavin-containing), EC 1.4.3.21, 1.4.3.4, 1.4.3.9
   O2 + 3-Hydroxykynurenamine -> H2O2 + NH3 + Quinoline-4,8-diol  (cytosol)
   Genes: NP_415904.3 or NP_416540.1
   KEGG R04907; MetaNetX MNXR94907

16. 5-Hydroxykynurenamine:oxygen oxidoreductase(deaminating)(flavin-containing), EC 1.4.3.21, 1.4.3.4, 1.4.3.9
   O2 + 5-Hydroxykynurenamine -> H2O2 + NH3 + Quinoline-4,6-diol  (cytosol)
   Genes: NP_415904.3 or NP_416540.1

17. didemethylcitalopram:oxygen oxidoreductase(deaminating)(flavin-containing), EC 1.4.3.21, 1.4.3.4, 1.4.3.9
   H2O + O2 + Didemethylcitalopram -> H2O2 + NH3 + Citalopram aldehyde  (cytosol)
   Genes: NP_415904.3 or NP_416540.1
   KEGG R08348; MetaNetX MNXR97217

18. Citalopram:oxygen oxidoreductase(deaminating)(flavin-containing), EC 1.4.3.21, 1.4.3.4, 1.4.3.9
   H2O + O2 + Citalopram -> H2O2 + Citalopram aldehyde + (CH3)2NH  (cytosol)
   Genes: NP_415904.3 or NP_416540.1
   KEGG R08346; MetaNetX MNXR111897

19. Demethylcitalopram:oxygen oxidoreductase(deaminating)(flavin-containing), EC 1.4.3.21, 1.4.3.4, 1.4.3.9
   H2O + O2 + Demethylcitalopram -> H2O2 + Methanamine + Citalopram aldehyde  (cytosol)
   Genes: NP_415904.3 or NP_416540.1
   KEGG R08347; MetaNetX MNXR111898

Genes: NP_415904.3, NP_416540.1, NP_414846.1, NP_415816.1, NP_415903.4, NP_415933.1, NP_415961.1, NP_416042.2, NP_417147.1, NP_418045.4